A KEGG organism pathway
Organism: Lacticaseibacillus paracasei ATCC 334 (Prokaryotes > Bacteria > Bacilli > Lacticaseibacillus)
Projected from a reference pathway through KEGG orthologs, so not all of it need apply to this organism.
Only part of this genome's gene assignments is listed here.

Reaction sequence 1:
1) D-Glucose 1-phosphate => dTDP-glucose. dTTP + D-Glucose 1-phosphate <=> Diphosphate + dTDP-glucose (R02328, EC 2.7.7.24). Catalysed by glucose-1-phosphate thymidylyltransferase: LSEI_2015.
2) dTDP-glucose => dTDP-4-oxo-6-deoxy-D-glucose. dTDP-glucose <=> dTDP-4-oxo-6-deoxy-D-glucose + H2O (R06513, EC 4.2.1.46). Catalysed by dTDP-glucose 4,6-dehydratase: LSEI_2013, LSEI_2054.
3) dTDP-4-oxo-6-deoxy-D-glucose <=> dTDP-4-dehydro-beta-L-rhamnose (R06514, EC 5.1.3.13). Catalysed by dTDP-4-dehydrorhamnose 3,5-epimerase: LSEI_2014.
4) dTDP-4-dehydro-beta-L-rhamnose => dTDP-L-rhamnose. dTDP-L-rhamnose + NADP+ <=> dTDP-4-dehydro-beta-L-rhamnose + NADPH + H+ (R02777, EC 1.1.1.133). Catalysed by dTDP-4-dehydrorhamnose reductase: LSEI_2012.

Further reactions:
  D-Glucose 1-phosphate <=> UDP-glucose. UTP + D-Glucose 1-phosphate <=> Diphosphate + UDP-glucose (R00289, EC 2.7.7.9). Catalysed by UTP--glucose-1-phosphate uridylyltransferase: LSEI_1093.

Name of this pathway: O-Antigen nucleotide sugar biosynthesis - Lacticaseibacillus paracasei ATCC 334
KEGG pathway lca00541
Class: Metabolism > Glycan biosynthesis and metabolism

Modules complete in this genome:
  dTDP-L-Rha biosynthesis, Glc-1P => dTDP-L-Rha (M00793)
